AGORA2 Salmonella enterica subsp enterica serovar Agona str 37 F 02: Galactose metabolism
Organism: Salmonella enterica subsp enterica serovar Agona str 37 F 02
10 reactions and 21 genes.

1. 2-dehydro-3-deoxy-6-phosphogalactonate aldolase (DDPGALA), EC 4.1.2.21
   2-Dehydro-3-deoxy-D-galactonate 6-phosphate <-> Glyceraldehyde 3-phosphate + Pyruvate  (cytosol)
   Genes: SA37_RS24905

2. galactose-6-phosphate isomerase (GAL6PI), EC 5.3.1.26
   6-Phospho-D-galactose <-> D-Tagatose 6-phosphate  (cytosol)
   Genes: SA37_RS07830 or WP_000151705.1

3. Galactitol-1-phosphate dehydrogenase (GLTPD), EC 1.1.1.251
   Galactitol 1-phosphate + NAD+ <-> H+ + NADH + D-Tagatose 6-phosphate  (cytosol)
   Genes: (WP_000844173.1 or SA37_RS11200 or SA37_RS09055 or WP_000866539.1 or SA37_RS09045 or WP_000869376.1) or (SA37_RS11200 or WP_000844173.1 or SA37_RS09055 or WP_000866539.1 or SA37_RS09045 or WP_000869376.1)

4. Galactokinase (GALK), EC 2.7.1.6
   ATP + D-Galactose -> ADP + D-galactopyranose 1-phosphate + H+  (cytosol)
   Genes: SA37_RS26255 or WP_006660927.1

5. Galactose-1-Phosphate Uridylyltransferase (GALT), EC 2.7.7.10, 2.7.7.64
   D-galactopyranose 1-phosphate + H+ + UTP <-> Diphosphate + UDP-D-galactose(2-)  (cytosol)
   Genes: WP_000187473.1 or SA37_RS26250

6. UDPglucose 4-Epimerase (UDPG4E), EC 5.1.3.2
   UDPglucose <-> UDP-D-galactose(2-)  (cytosol)
   Genes: SA37_RS26245 or WP_001265467.1 or SA37_RS18060

7. UDPglucose-Hexose-1-Phosphate Uridylyltransferase (UGLT), EC 2.7.7.12
   D-galactopyranose 1-phosphate + UDPglucose <-> D-Glucose 1-phosphate + UDP-D-galactose(2-)  (cytosol)

8. UTP-Glucose-1-Phosphate Uridylyltransferase (GALU), EC 2.7.7.9
   D-Glucose 1-phosphate + H+ + UTP <-> Diphosphate + UDPglucose  (cytosol)
   Genes: SA37_RS18015 or WP_000729450.1 or WP_000981469.1 or SA37_RS25845

9. galactitol-1-phosphate:NAD+ oxidoreductase (GTLPOR)
   Galactitol 1-phosphate + NAD+ <-> L-Tagatose 6-phosphate + NADH  (cytosol)
   Genes: WP_000866539.1 or SA37_RS09045 or WP_000869376.1 or SA37_RS11200 or WP_000844173.1 or SA37_RS09055

10. 1,4-Lactone hydroxyacylhydrolase (LHAH)
   1,4-Lactone + H2O <-> 4-Hydroxyacid + H+  (cytosol)
   Genes: WP_000560527.1